Pathway: Carbon metabolism - Brevibacillus parabrevis
KEGG pathway bpab01200
Organism: Brevibacillus parabrevis (Prokaryotes > Bacteria > Bacilli > Brevibacillus)
The steps and any description are KEGG's general ones. This genome's genes are matched to them by orthology.
Class: Pathway map

## Glycolysis (Embden-Meyerhof pathway), glucose => pyruvate (module M00001, complete in this genome)
1. alpha-D-Glucose => alpha-D-Glucose 6-phosphate. ATP + alpha-D-Glucose <=> ADP + alpha-D-Glucose 6-phosphate (R01786, EC 2.7.1.2). Catalysed by glucokinase: PSE45_03770, PSE45_04165, PSE45_08530, PSE45_14565, PSE45_27640.
2. alpha-D-Glucose 6-phosphate <=> D-Fructose 6-phosphate (R13199, EC 5.3.1.9). Catalysed by glucose-6-phosphate isomerase: PSE45_04605; glucose/mannose-6-phosphate isomerase: PSE45_27650.
3. D-Fructose 6-phosphate => D-Fructose 1,6-bisphosphate. ATP + D-Fructose 6-phosphate <=> ADP + D-Fructose 1,6-bisphosphate (R00756, EC 2.7.1.11). Catalysed by 6-phosphofructokinase 1: pfkA (PSE45_06765).
4. D-Fructose 1,6-bisphosphate <=> Glycerone phosphate + D-Glyceraldehyde 3-phosphate (R01068, EC 4.1.2.13). Catalysed by fructose-bisphosphate aldolase, class II: fba (PSE45_26100).
5. Glycerone phosphate <=> D-Glyceraldehyde 3-phosphate. D-Glyceraldehyde 3-phosphate <=> Glycerone phosphate (R01015, EC 5.3.1.1). Catalysed by triosephosphate isomerase (TIM): tpiA (PSE45_25025).
6. D-Glyceraldehyde 3-phosphate <=> 3-Phospho-D-glyceroyl phosphate. D-Glyceraldehyde 3-phosphate + Orthophosphate + NAD+ <=> 3-Phospho-D-glyceroyl phosphate + NADH + H+ (R01061, EC 1.2.1.12, 1.2.1.59). Catalysed by glyceraldehyde 3-phosphate dehydrogenase (phosphorylating): gap (PSE45_25035); glyceraldehyde-3-phosphate dehydrogenase (NAD(P)+) (phosphorylating): PSE45_06905. Alternatively: D-Glyceraldehyde 3-phosphate + Orthophosphate + NADP+ <=> 3-Phospho-D-glyceroyl phosphate + NADPH + H+ (R01063, EC 1.2.1.59). Catalysed by glyceraldehyde-3-phosphate dehydrogenase (NAD(P)+) (phosphorylating): PSE45_06905.
7. 3-Phospho-D-glyceroyl phosphate <=> 3-Phospho-D-glycerate. ATP + 3-Phospho-D-glycerate <=> ADP + 3-Phospho-D-glyceroyl phosphate (R01512, EC 2.7.2.3). Catalysed by phosphoglycerate kinase: PSE45_25030.
8. 3-Phospho-D-glycerate <=> 2-Phospho-D-glycerate. 2-Phospho-D-glycerate <=> 3-Phospho-D-glycerate (R01518, EC 5.4.2.11, 5.4.2.12). Catalysed by 2,3-bisphosphoglycerate-dependent phosphoglycerate mutase: PSE45_25385; 2,3-bisphosphoglycerate-independent phosphoglycerate mutase: gpmI (PSE45_25020).
9. 2-Phospho-D-glycerate <=> Phosphoenolpyruvate. 2-Phospho-D-glycerate <=> Phosphoenolpyruvate + H2O (R00658, EC 4.2.1.11). Catalysed by enolase 1/2/3: eno (PSE45_25015).
10. Phosphoenolpyruvate => Pyruvate. ATP + Pyruvate <=> ADP + Phosphoenolpyruvate (R00200, EC 2.7.1.40). Catalysed by pyruvate kinase: pyk (PSE45_06770).

## Citrate cycle (TCA cycle, Krebs cycle) (module M00009, complete in this genome)
1. Acetyl-CoA + Oxaloacetate <=> Citrate. Citrate + CoA <=> Acetyl-CoA + H2O + Oxaloacetate (R00351, EC 2.3.3.1, 2.3.3.5). Catalysed by citrate synthase: PSE45_02580, citZ (PSE45_06805), mmgD (PSE45_27430).
2. Citrate => Isocitrate. Citrate <=> cis-Aconitate + H2O (R01325, EC 4.2.1.3). Catalysed by aconitate hydratase: acnA (PSE45_19720). Then: Isocitrate <=> cis-Aconitate + H2O (R01900, EC 4.2.1.3). Catalysed by aconitate hydratase: acnA. Alternatively: Citrate <=> Isocitrate (R01324, EC 4.2.1.3). Catalysed by aconitate hydratase: acnA.
3. Isocitrate => 2-Oxoglutarate. Isocitrate + NADP+ <=> Oxalosuccinate + NADPH + H+ (R01899, EC 1.1.1.42). Catalysed by isocitrate dehydrogenase: icd (PSE45_06810). Then: Oxalosuccinate <=> 2-Oxoglutarate + CO2 (R00268, EC 1.1.1.42). Catalysed by isocitrate dehydrogenase: icd. Alternatively: Isocitrate + NADP+ <=> 2-Oxoglutarate + CO2 + NADPH + H+ (R00267, EC 1.1.1.42). Catalysed by isocitrate dehydrogenase: icd.
4. 2-Oxoglutarate + Enzyme N6-(lipoyl)lysine => [Dihydrolipoyllysine-residue succinyltransferase] S-succinyldihydrolipoyllysine. Reaction R00621 then R03316 or R01700. No gene is listed for this step.
5. [Dihydrolipoyllysine-residue succinyltransferase] S-succinyldihydrolipoyllysine => Succinyl-CoA + Enzyme N6-(dihydrolipoyl)lysine. Reaction R02570. No gene is listed for this step.
6. Enzyme N6-(dihydrolipoyl)lysine => Enzyme N6-(lipoyl)lysine. Enzyme N6-(dihydrolipoyl)lysine + NAD+ <=> Enzyme N6-(lipoyl)lysine + NADH + H+ (R07618, EC 1.8.1.4). Catalysed by dihydrolipoyl dehydrogenase: lpdA (PSE45_07365), lpdA (PSE45_11710), lpdA (PSE45_14865), lpdA (PSE45_15610), lpdA (PSE45_27530).
Alternative to steps 4-5: 2-Oxoglutarate <=> Succinyl-CoA. 2 Reduced ferredoxin + Succinyl-CoA + CO2 + 2 H+ <=> 2 Oxidized ferredoxin + 2-Oxoglutarate + CoA (R01197, EC 1.2.7.11, 1.2.7.3). Catalysed by 2-oxoglutarate/2-oxoacid ferredoxin oxidoreductase subunit alpha: PSE45_15985; 2-oxoglutarate/2-oxoacid ferredoxin oxidoreductase subunit beta: PSE45_15980.
7. Succinyl-CoA <=> Succinate. ATP + Succinate + CoA <=> ADP + Orthophosphate + Succinyl-CoA (R00405, EC 6.2.1.5). Catalysed by succinyl-CoA synthetase alpha subunit: sucD (PSE45_16495); succinyl-CoA synthetase beta subunit: sucC (PSE45_16500). Alternatively: Succinyl-CoA + Acetate <=> Acetyl-CoA + Succinate (R10343, EC 2.8.3.18). Catalysed by succinyl-CoA:acetate CoA-transferase: PSE45_02220.
8. Succinate <=> Fumarate. Quinone + Succinate <=> Hydroquinone + Fumarate (R02164, EC 1.3.5.1). Catalysed by succinate dehydrogenase flavoprotein subunit: sdhA (PSE45_08420); succinate dehydrogenase iron-sulfur subunit: sdhB (PSE45_08425); succinate dehydrogenase cytochrome b subunit: PSE45_08415.
9. Fumarate <=> (S)-Malate. (S)-Malate <=> Fumarate + H2O (R01082, EC 4.2.1.2). Catalysed by fumarate hydratase, class I: PSE45_10625; fumarate hydratase, class II: fumC (PSE45_26935).
10. (S)-Malate => Oxaloacetate. (S)-Malate + NAD+ <=> Oxaloacetate + NADH + H+ (R00342, EC 1.1.1.37). Catalysed by malate dehydrogenase: mdh (PSE45_06815), mdh (PSE45_26585). Alternatively: (S)-Malate + Quinone <=> Oxaloacetate + Hydroquinone (R00361, EC 1.1.5.4). Catalysed by malate dehydrogenase (quinone): PSE45_27740.

## Methylcitrate cycle (module M00982, complete in this genome)
1. Oxaloacetate + Propanoyl-CoA <=> 2-Methylcitrate. 2-Methylcitrate + CoA <=> Propanoyl-CoA + Oxaloacetate + H2O (R00931, EC 2.3.3.5). Catalysed by 2-methylcitrate synthase: citZ.
2. 2-Methylcitrate => 2-Methyl-trans-aconitate. Reaction R11263. No gene is listed for this step.
3. 2-Methyl-trans-aconitate => (Z)-But-2-ene-1,2,3-tricarboxylate. Reaction R11264. No gene is listed for this step.
Alternative to steps 2-3: 2-Methylcitrate => (Z)-But-2-ene-1,2,3-tricarboxylate. 2-Methylcitrate <=> (Z)-But-2-ene-1,2,3-tricarboxylate + H2O (R04424, EC 4.2.1.79). Catalysed by 2-methylcitrate dehydratase: PSE45_27425.
4. (Z)-But-2-ene-1,2,3-tricarboxylate <=> (2S,3R)-3-Hydroxybutane-1,2,3-tricarboxylate. (2S,3R)-3-Hydroxybutane-1,2,3-tricarboxylate <=> (Z)-But-2-ene-1,2,3-tricarboxylate + H2O (R04425, EC 4.2.1.99). Catalysed by aconitate hydratase A / 2-methylisocitrate dehydratase: acnA.
5. (2S,3R)-3-Hydroxybutane-1,2,3-tricarboxylate <=> Succinate. (2S,3R)-3-Hydroxybutane-1,2,3-tricarboxylate <=> Pyruvate + Succinate (R00409, EC 4.1.3.30). Catalysed by isocitrate/methylisocitrate lyase: aceA (PSE45_00255); methylisocitrate lyase: prpB (PSE45_27420).
6. Succinate <=> Fumarate. Reaction R02164 (sdhA, sdhB, PSE45_08415), as in step 8 of module M00009.
7. Fumarate <=> (S)-Malate. Reaction R01082 (PSE45_10625, fumC), as in step 9 of module M00009.
8. (S)-Malate => Oxaloacetate. Reaction R00342 (mdh), as in step 10 of module M00009. Alternatively: Reaction R00361 (PSE45_27740), as in step 10 of module M00009.

## Pentose phosphate pathway, non-oxidative phase, fructose-6P => ribose-5P (module M00007, complete in this genome)
1. D-Fructose 6-phosphate + D-Glyceraldehyde 3-phosphate <=> D-Erythrose 4-phosphate + D-Xylulose 5-phosphate (R01067, EC 2.2.1.1). Catalysed by transketolase: tkt (PSE45_20170).
2. D-Erythrose 4-phosphate + D-Fructose 6-phosphate <=> Sedoheptulose 7-phosphate + D-Glyceraldehyde 3-phosphate. Sedoheptulose 7-phosphate + D-Glyceraldehyde 3-phosphate <=> D-Erythrose 4-phosphate + D-Fructose 6-phosphate (R08575, EC 2.2.1.2). Catalysed by transaldolase: fsa (PSE45_26095).
3. Sedoheptulose 7-phosphate + D-Glyceraldehyde 3-phosphate <=> D-Ribose 5-phosphate + D-Xylulose 5-phosphate (R01641, EC 2.2.1.1). Catalysed by transketolase: tkt.
4. D-Xylulose 5-phosphate <=> D-Ribulose 5-phosphate. D-Ribulose 5-phosphate <=> D-Xylulose 5-phosphate (R01529, EC 5.1.3.1). Catalysed by ribulose-phosphate 3-epimerase: rpe (PSE45_17165).
5. D-Ribulose 5-phosphate <=> D-Ribose 5-phosphate. D-Ribose 5-phosphate <=> D-Ribulose 5-phosphate (R01056, EC 5.3.1.6). Catalysed by ribose 5-phosphate isomerase B: rpiB (PSE45_26010).

## Glyoxylate cycle (module M00012, complete in this genome)
1. Acetyl-CoA + Oxaloacetate <=> Citrate. Reaction R00351 (PSE45_02580, citZ, mmgD), as in step 1 of module M00009.
2. Citrate => cis-Aconitate. Reaction R01325 (acnA), as in step 2 of module M00009.
3. cis-Aconitate => Isocitrate. Reaction R01900 (acnA), as in step 2 of module M00009.
4. Isocitrate => Glyoxylate. Isocitrate <=> Succinate + Glyoxylate (R00479, EC 4.1.3.1). Catalysed by isocitrate/methylisocitrate lyase: aceA.
5. Acetyl-CoA + Glyoxylate <=> (S)-Malate. (S)-Malate + CoA <=> Acetyl-CoA + H2O + Glyoxylate (R00472, EC 2.3.3.9). Catalysed by malate synthase: aceB (PSE45_00250).
6. (S)-Malate <=> Oxaloacetate. Reaction R00342 (mdh), as in step 10 of module M00009.

## Glycine cleavage system (module M00621, complete in this genome)
1. Glycine + Lipoylprotein <=> [Protein]-S8-aminomethyldihydrolipoyllysine + CO2 (R03425, EC 1.4.4.2). Catalysed by glycine cleavage system P protein (glycine dehydrogenase) subunit 1: gcvPA (PSE45_07395), gcvPA (PSE45_11380), gcvPA (PSE45_27365); glycine cleavage system P protein (glycine dehydrogenase) subunit 2: gcvPB (PSE45_07400), gcvPB (PSE45_11385), gcvPB (PSE45_27370).
2. [Protein]-S8-aminomethyldihydrolipoyllysine + Tetrahydrofolate <=> Dihydrolipoylprotein + 5,10-Methylenetetrahydrofolate + Ammonia (R04125, EC 2.1.2.10). Catalysed by glycine cleavage system T protein (aminomethyltransferase): gcvT (PSE45_07385), gcvT (PSE45_11375).
3. Dihydrolipoylprotein => Lipoylprotein. Dihydrolipoylprotein + NAD+ <=> Lipoylprotein + NADH + H+ (R03815, EC 1.8.1.4). Catalysed by dihydrolipoyl dehydrogenase: lpdA.
4. From the substrate of step 2: Glycine + Tetrahydrofolate => Ammonia + 5,10-Methylenetetrahydrofolate. Glycine + Tetrahydrofolate + NAD+ <=> 5,10-Methylenetetrahydrofolate + Ammonia + CO2 + NADH + H+ (R01221, EC 1.4.1.27). Catalysed by glycine cleavage system P protein (glycine dehydrogenase) subunit 1: gcvPA; glycine cleavage system P protein (glycine dehydrogenase) subunit 2: gcvPB; dihydrolipoyl dehydrogenase: lpdA; glycine cleavage system T protein (aminomethyltransferase): gcvT; glycine cleavage system H protein: gcvH (PSE45_07390), gcvH (PSE45_23185).

## Cysteine biosynthesis, serine => cysteine (module M00021, complete in this genome)
1. L-Serine => O-Acetyl-L-serine. L-Serine + Acetyl-CoA <=> O-Acetyl-L-serine + CoA (R00586, EC 2.3.1.30). Catalysed by serine O-acetyltransferase: cysE (PSE45_01285).
2. O-Acetyl-L-serine + Hydrogen sulfide => L-Cysteine. O-Acetyl-L-serine + Hydrogen sulfide <=> L-Cysteine + Acetate (R00897, EC 2.5.1.47). Catalysed by cysteine synthase: cysK (PSE45_01120), cysK (PSE45_08545).

## Phosphate acetyltransferase-acetate kinase pathway, acetyl-CoA => acetate (module M00579, complete in this genome)
1. Acetyl-CoA <=> Acetyl phosphate. Acetyl-CoA + Orthophosphate <=> CoA + Acetyl phosphate (R00230, EC 2.3.1.8). Catalysed by putative phosphotransacetylase: PSE45_21720, pduL (PSE45_26635).
2. Acetyl phosphate <=> Acetate. ATP + Acetate <=> ADP + Acetyl phosphate (R00315, EC 2.7.2.1). Catalysed by acetate kinase: PSE45_23650.

## Reductive pentose phosphate cycle (Calvin cycle) (module M00165, partly present)
1. CO2 + D-Ribulose 1,5-bisphosphate => 3-Phospho-D-glycerate. Reaction R00024. No gene is listed for this step.
2. 3-Phospho-D-glycerate <=> 3-Phospho-D-glyceroyl phosphate. Reaction R01512 (PSE45_25030), as in step 7 of module M00001.
3. 3-Phospho-D-glyceroyl phosphate <=> D-Glyceraldehyde 3-phosphate. Reaction R01061 (gap, PSE45_06905), as in step 6 of module M00001. Alternatively: Reaction R01063 (PSE45_06905), as in step 6 of module M00001.
4. D-Glyceraldehyde 3-phosphate <=> Glycerone phosphate. Reaction R01015 (tpiA), as in step 5 of module M00001.
5. D-Glyceraldehyde 3-phosphate + Glycerone phosphate <=> D-Fructose 1,6-bisphosphate. Reaction R01068 (fba), as in step 4 of module M00001.
6. D-Fructose 1,6-bisphosphate => D-Fructose 6-phosphate. D-Fructose 1,6-bisphosphate + H2O <=> D-Fructose 6-phosphate + Orthophosphate (R00762, EC 3.1.3.11). Catalysed by fructose-1,6-bisphosphatase II: glpX (PSE45_22830), glpX (PSE45_26085).
7. D-Fructose 6-phosphate + D-Glyceraldehyde 3-phosphate <=> D-Erythrose 4-phosphate + D-Xylulose 5-phosphate. Reaction R01067 (tkt), as in step 1 of module M00007.
8. D-Erythrose 4-phosphate + Glycerone phosphate => Sedoheptulose 1,7-bisphosphate. Sedoheptulose 1,7-bisphosphate <=> Glycerone phosphate + D-Erythrose 4-phosphate (R01829, EC 4.1.2.13). Catalysed by fructose-bisphosphate aldolase, class II: fba.
9. From the product of step 7: D-Erythrose 4-phosphate + D-Fructose 6-phosphate <=> Sedoheptulose 7-phosphate + D-Glyceraldehyde 3-phosphate. Reaction R08575 (fsa), as in step 2 of module M00007.
10. From the product of step 8: Sedoheptulose 1,7-bisphosphate => Sedoheptulose 7-phosphate. Reaction R01845. No gene is listed for this step.
11. Sedoheptulose 7-phosphate + D-Glyceraldehyde 3-phosphate <=> D-Ribose 5-phosphate + D-Xylulose 5-phosphate. Reaction R01641 (tkt), as in step 3 of module M00007.
12. D-Ribose 5-phosphate <=> D-Ribulose 5-phosphate. Reaction R01056 (rpiB), as in step 5 of module M00007.
13. From the product of step 11: D-Xylulose 5-phosphate <=> D-Ribulose 5-phosphate. Reaction R01529 (rpe), as in step 4 of module M00007.
14. D-Ribulose 5-phosphate => D-Ribulose 1,5-bisphosphate. Reaction R01523. No gene is listed for this step.

## Pentose phosphate pathway (Pentose phosphate cycle) (module M00004, partly present)
1. beta-D-Glucose 6-phosphate => D-Glucono-1,5-lactone 6-phosphate. beta-D-Glucose 6-phosphate + NADP+ <=> D-Glucono-1,5-lactone 6-phosphate + NADPH + H+ (R02736, EC 1.1.1.363, 1.1.1.49). Catalysed by glucose-6-phosphate 1-dehydrogenase: zwf (PSE45_17360). Alternatively: beta-D-Glucose 6-phosphate + NAD+ <=> D-Glucono-1,5-lactone 6-phosphate + NADH + H+ (R10907, EC 1.1.1.363). Catalysed by glucose-6-phosphate 1-dehydrogenase: zwf.
2. D-Glucono-1,5-lactone 6-phosphate => 6-Phospho-D-gluconate. Reaction R02035. No gene is listed for this step.
3. 6-Phospho-D-gluconate => D-Ribulose 5-phosphate. 6-Phospho-D-gluconate + NADP+ <=> D-Ribulose 5-phosphate + CO2 + NADPH + H+ (R01528, EC 1.1.1.44). Catalysed by 6-phosphogluconate dehydrogenase: gnd (PSE45_15000). Alternatively: 6-Phospho-D-gluconate + NAD+ <=> D-Ribulose 5-phosphate + CO2 + NADH + H+ (R10221, EC 1.1.1.343). Catalysed by 6-phosphogluconate dehydrogenase: gnd.
4. D-Ribulose 5-phosphate <=> D-Xylulose 5-phosphate. Reaction R01529 (rpe), as in step 4 of module M00007.
5. From the product of step 3: D-Ribulose 5-phosphate <=> D-Ribose 5-phosphate. Reaction R01056 (rpiB), as in step 5 of module M00007.
6. D-Ribose 5-phosphate + D-Xylulose 5-phosphate <=> Sedoheptulose 7-phosphate + D-Glyceraldehyde 3-phosphate. Reaction R01641 (tkt), as in step 3 of module M00007.
7. Sedoheptulose 7-phosphate + D-Glyceraldehyde 3-phosphate <=> D-Erythrose 4-phosphate + D-Fructose 6-phosphate. Reaction R08575 (fsa), as in step 2 of module M00007.
8. D-Erythrose 4-phosphate + D-Xylulose 5-phosphate <=> D-Fructose 6-phosphate + D-Glyceraldehyde 3-phosphate. Reaction R01067 (tkt), as in step 1 of module M00007.
9. D-Fructose 6-phosphate <=> alpha-D-Glucose 6-phosphate. Reaction R13199 (PSE45_04605, PSE45_27650), as in step 2 of module M00001.
10. alpha-D-Glucose 6-phosphate <=> beta-D-Glucose 6-phosphate (R02739, EC 5.3.1.9). Catalysed by glucose-6-phosphate isomerase: PSE45_04605; glucose/mannose-6-phosphate isomerase: PSE45_27650.

## Reductive citrate cycle (Arnon-Buchanan cycle) (module M00173, partly present)
1. Acetyl-CoA <=> Pyruvate. 2 Reduced ferredoxin + Acetyl-CoA + CO2 + 2 H+ <=> 2 Oxidized ferredoxin + Pyruvate + CoA (R01196, EC 1.2.7.11). Catalysed by 2-oxoglutarate/2-oxoacid ferredoxin oxidoreductase subunit alpha: PSE45_15985; 2-oxoglutarate/2-oxoacid ferredoxin oxidoreductase subunit beta: PSE45_15980.
2. Pyruvate => Phosphoenolpyruvate. Reaction R00199 or R00206. No gene is listed for this step.
3. Phosphoenolpyruvate => Oxaloacetate. Reaction R00345. No gene is listed for this step.
Alternative to steps 2-3: Pyruvate => Oxaloacetate. ATP + Pyruvate + HCO3- <=> ADP + Orthophosphate + Oxaloacetate (R00344, EC 6.4.1.1). Catalysed by pyruvate carboxylase: pyc (PSE45_19090).
4. Oxaloacetate <=> (S)-Malate. Reaction R00342 (mdh), as in step 10 of module M00009.
5. (S)-Malate <=> Fumarate. Reaction R01082 (PSE45_10625, fumC), as in step 9 of module M00009.
6. Fumarate <=> Succinate. Reaction R02164 (sdhA, sdhB, PSE45_08415), as in step 8 of module M00009.
7. Succinate <=> Succinyl-CoA. Reaction R00405 (sucD, sucC), as in step 7 of module M00009.
8. Succinyl-CoA <=> 2-Oxoglutarate. Reaction R01197 (PSE45_15985, PSE45_15980), as in the alternative to steps 4-5 of module M00009.
9. 2-Oxoglutarate <=> Isocitrate. Reaction R00267 (icd), as in step 3 of module M00009.
10. Isocitrate => cis-Aconitate. Reaction R01900 (acnA), as in step 2 of module M00009.
11. cis-Aconitate => Citrate. Reaction R01325 (acnA), as in step 2 of module M00009.
12. Citrate => (3S)-Citryl-CoA. Reaction R01322. No gene is listed for this step.
13. (3S)-Citryl-CoA => Oxaloacetate + Acetyl-CoA. Reaction R00354. No gene is listed for this step.

## Propanoyl-CoA metabolism, propanoyl-CoA => succinyl-CoA (module M00741, partly present)
1. Propanoyl-CoA => (S)-Methylmalonyl-CoA. ATP + Propanoyl-CoA + HCO3- <=> ADP + Orthophosphate + (S)-Methylmalonyl-CoA (R01859, EC 6.4.1.3). Catalysed by propionyl-CoA carboxylase beta subunit: PSE45_13370.
2. (S)-Methylmalonyl-CoA => (R)-Methylmalonyl-CoA. (R)-Methylmalonyl-CoA <=> (S)-Methylmalonyl-CoA (R02765, EC 5.1.99.1). Catalysed by methylmalonyl-CoA/ethylmalonyl-CoA epimerase: mce (PSE45_11735).
3. (R)-Methylmalonyl-CoA <=> Succinyl-CoA (R00833, EC 5.4.99.2). Catalysed by methylmalonyl-CoA mutase: PSE45_13355, scpA (PSE45_13360).

## Serine biosynthesis, glycerate-3P => serine (module M00020, partly present)
1. 3-Phospho-D-glycerate => 3-Phosphonooxypyruvate. 3-Phospho-D-glycerate + NAD+ <=> 3-Phosphonooxypyruvate + NADH + H+ (R01513, EC 1.1.1.95). Catalysed by D-3-phosphoglycerate dehydrogenase / 2-oxoglutarate reductase: PSE45_11240, serA (PSE45_11985).
2. 3-Phosphonooxypyruvate => O-Phospho-L-serine. Reaction R04173. No gene is listed for this step.
3. O-Phospho-L-serine => L-Serine. O-Phospho-L-serine + H2O <=> L-Serine + Orthophosphate (R00582, EC 3.1.3.3). Catalysed by phosphoserine phosphatase: PSE45_18505.

## Further reactions
Acetyl-CoA => Malonyl-CoA. ATP + Acetyl-CoA + HCO3- <=> ADP + Orthophosphate + Malonyl-CoA (R00742, EC 6.4.1.2). Catalysed by acetyl-CoA carboxylase, biotin carboxylase subunit: accC (PSE45_11535), accC (PSE45_13380), PSE45_17805; acetyl-CoA carboxylase carboxyl transferase subunit alpha: accA (PSE45_06760); acetyl-CoA carboxylase carboxyl transferase subunit beta: accD (PSE45_06755); acetyl-CoA carboxylase biotin carboxyl carrier protein: accB (PSE45_11530), accB (PSE45_13350), PSE45_13375, PSE45_17800.
3-Hydroxypropionyl-CoA => Propenoyl-CoA. 3-Hydroxypropionyl-CoA <=> Propenoyl-CoA + H2O (R03045, EC 4.2.1.116). Catalysed by 3-hydroxypropionyl-coenzyme A dehydratase: PSE45_17820.
Crotonoyl-CoA <=> (S)-3-Hydroxybutanoyl-CoA. (S)-3-Hydroxybutanoyl-CoA <=> Crotonoyl-CoA + H2O (R03026, EC 4.2.1.150). Catalysed by short-chain-enoyl-CoA hydratase: PSE45_17790.
(S)-3-Hydroxybutanoyl-CoA <=> Acetoacetyl-CoA. (S)-3-Hydroxybutanoyl-CoA + NAD+ <=> Acetoacetyl-CoA + NADH + H+ (R01975, EC 1.1.1.35). Catalysed by 3-hydroxyacyl-CoA dehydrogenase: PSE45_23355.
Acetoacetyl-CoA <=> Acetyl-CoA. 2 Acetyl-CoA <=> CoA + Acetoacetyl-CoA (R00238, EC 2.3.1.9). Catalysed by acetyl-CoA C-acetyltransferase: PSE45_08350, PSE45_10830, PSE45_23885, PSE45_25950, PSE45_26155.
(2S)-Ethylmalonyl-CoA <=> (2R)-Ethylmalonyl-CoA (R09979, EC 5.1.99.1). Catalysed by methylmalonyl-CoA/ethylmalonyl-CoA epimerase: mce.
Hydrogen peroxide => Oxygen. 2 Hydrogen peroxide <=> Oxygen + 2 H2O (R00009, EC 1.11.1.6). Catalysed by catalase: PSE45_14215, PSE45_14350.
Glycine => L-Serine. 5,10-Methylenetetrahydrofolate + Glycine + H2O <=> Tetrahydrofolate + L-Serine (R00945, EC 2.1.2.1). Catalysed by glycine hydroxymethyltransferase: PSE45_07370, PSE45_26000.
(S)-Malate <=> Pyruvate. (S)-Malate + NAD+ <=> Pyruvate + CO2 + NADH + H+ (R00214, EC 1.1.1.38). Catalysed by malate dehydrogenase (oxaloacetate-decarboxylating): PSE45_06740.
Acetate => Acetyl-CoA. ATP + Acetate + CoA <=> AMP + Diphosphate + Acetyl-CoA (R00235, EC 6.2.1.1). Catalysed by acetyl-CoA synthetase: acsA (PSE45_10425), PSE45_13015.
Formate + Tetrahydrofolate => 10-Formyltetrahydrofolate. Tetrahydrofolate + Formate + ATP <=> ADP + Orthophosphate + 10-Formyltetrahydrofolate (R00943, EC 6.3.4.3). Catalysed by formate--tetrahydrofolate ligase: PSE45_26755.
10-Formyltetrahydrofolate => 5,10-Methenyltetrahydrofolate. 5,10-Methenyltetrahydrofolate + H2O <=> 10-Formyltetrahydrofolate + H+ (R01655, EC 3.5.4.9). Catalysed by methylenetetrahydrofolate dehydrogenase (NADP+) / methenyltetrahydrofolate cyclohydrolase: folD (PSE45_11565).
5,10-Methenyltetrahydrofolate => 5,10-Methylenetetrahydrofolate. 5,10-Methylenetetrahydrofolate + NADP+ <=> 5,10-Methenyltetrahydrofolate + NADPH (R01220, EC 1.5.1.5). Catalysed by methylenetetrahydrofolate dehydrogenase (NADP+) / methenyltetrahydrofolate cyclohydrolase: folD.
Propanoyl-CoA => Propenoyl-CoA. Electron-transferring flavoprotein + Propanoyl-CoA <=> Reduced electron-transferring flavoprotein + Propenoyl-CoA (R04432, EC 1.3.8.1). Catalysed by butyryl-CoA dehydrogenase: PSE45_26140.
3-Oxopropanoate => Acetyl-CoA. 3-Oxopropanoate + CoA + NAD+ <=> Acetyl-CoA + CO2 + NADH + H+ (R00705, EC 1.2.1.18, 1.2.1.27). Catalysed by malonate-semialdehyde dehydrogenase (acetylating) / methylmalonate-semialdehyde dehydrogenase: PSE45_09565, PSE45_15375.
3-Oxopropanoate => Acetyl-CoA. 3-Oxopropanoate + CoA + NADP+ <=> Acetyl-CoA + CO2 + NADPH + H+ (R00706, EC 1.2.1.18). Catalysed by malonate-semialdehyde dehydrogenase (acetylating) / methylmalonate-semialdehyde dehydrogenase: PSE45_09565, PSE45_15375.
Oxaloacetate => Phosphoenolpyruvate. ATP + Oxaloacetate <=> ADP + Phosphoenolpyruvate + CO2 (R00341, EC 4.1.1.49). Catalysed by phosphoenolpyruvate carboxykinase (ATP): pckA (PSE45_23155).
D-Ribose 5-phosphate <=> 5-Phospho-alpha-D-ribose 1-diphosphate. ATP + D-Ribose 5-phosphate <=> AMP + 5-Phospho-alpha-D-ribose 1-diphosphate (R01049, EC 2.7.6.1). Catalysed by ribose-phosphate pyrophosphokinase: PSE45_00675.
Pyruvate => Acetyl-CoA. Pyruvate + CoA + NAD+ <=> Acetyl-CoA + CO2 + NADH + H+ (R00209, EC 1.2.1.104). Catalysed by pyruvate dehydrogenase E1 component subunit alpha: pdhA (PSE45_15625); pyruvate dehydrogenase E1 component subunit beta: PSE45_15620; dihydrolipoyl dehydrogenase: lpdA; pyruvate dehydrogenase E2 component (dihydrolipoyllysine-residue acetyltransferase): PSE45_14870, PSE45_15615, PSE45_27535.
Butanoyl-CoA => Crotonoyl-CoA. Butanoyl-CoA + FAD <=> FADH2 + Crotonoyl-CoA (R01175, EC 1.3.8.1). Catalysed by butyryl-CoA dehydrogenase: PSE45_26140.
(S)-3-Hydroxybutanoyl-CoA <=> Acetoacetyl-CoA. (S)-3-Hydroxybutanoyl-CoA + NADP+ <=> Acetoacetyl-CoA + NADPH + H+ (R01976, EC 1.1.1.157). Catalysed by 3-hydroxybutyryl-CoA dehydrogenase: PSE45_05950, PSE45_14730, PSE45_23890, PSE45_23895, PSE45_26150.
2-Oxoglutarate => Succinyl-CoA. 2-Oxoglutarate + CoA + NAD+ <=> Succinyl-CoA + CO2 + NADH + H+ (R08549, EC 1.2.1.105). Catalysed by dihydrolipoyl dehydrogenase: lpdA.
alpha-D-Glucose 6-phosphate <=> beta-D-Fructose 6-phosphate (R02740, EC 5.3.1.9). Catalysed by glucose-6-phosphate isomerase: PSE45_04605; glucose/mannose-6-phosphate isomerase: PSE45_27650.
L-Serine => Ammonia + Pyruvate. L-Serine <=> Pyruvate + Ammonia (R00220, EC 4.3.1.17, 4.3.1.19). Catalysed by L-serine dehydratase: PSE45_07375, sdaAA (PSE45_07380), PSE45_13685, sdaAA (PSE45_17095), sdaAB (PSE45_17100); threonine dehydratase: ilvA (PSE45_04985).
Ammonia => Carbamoyl phosphate. ATP + Ammonia + HCO3- <=> ADP + Carbamoyl phosphate + H2O (R00150, EC 2.7.2.2). Catalysed by carbamate kinase: arcC (PSE45_21125).
Formate => CO2. Formate + NAD+ <=> H+ + CO2 + NADH (R00519, EC 1.17.1.9). Catalysed by formate dehydrogenase major subunit: fdhF (PSE45_10730).
D-Gluconic acid => 6-Phospho-D-gluconate. ATP + D-Gluconic acid <=> ADP + 6-Phospho-D-gluconate (R01737, EC 2.7.1.12). Catalysed by gluconokinase: gntK (PSE45_15010).
Formamide => Formate + Ammonia. Formamide + H2O <=> Formate + Ammonia (R00524, EC 3.5.1.49). Catalysed by formamidase: PSE45_18390.

## Modules complete in this genome
Cysteine biosynthesis, serine => cysteine (M00021)
Citrate cycle, first carbon oxidation, oxaloacetate => 2-oxoglutarate (M00010)
Citrate cycle, second carbon oxidation, 2-oxoglutarate => oxaloacetate (M00011)
Glyoxylate cycle (M00012)
Glycolysis, core module involving three-carbon compounds (M00002)
PRPP biosynthesis, ribose-5P => PRPP (M00005)
Glycolysis (Embden-Meyerhof pathway), glucose => pyruvate (M00001)
Pentose phosphate pathway, non-oxidative phase, fructose-6P => ribose-5P (M00007)
Citrate cycle (TCA cycle, Krebs cycle) (M00009)
Glycine cleavage system (M00621)
Phosphate acetyltransferase-acetate kinase pathway, acetyl-CoA => acetate (M00579)
Pyruvate oxidation, pyruvate => acetyl-CoA (M00307)
Methylcitrate cycle (M00982)
